Fatty acid biosynthesis in Anaplasma marginale str. Florida
Subsystem of KBase model GCF_000020305.1, a genome-scale metabolic model of Anaplasma marginale str. Florida. It holds 28 reactions and 6 genes.
The model file names no subsystems; reactions are grouped by the subsystem or pathway that their identifiers have in BiGG, VMH, KEGG or MetaCyc, so a group may be only a fragment of its pathway.

1. biotin-carboxyl-carrier-protein:carbon-dioxide ligase (ADP-forming) (rxn06672_c0), EC 6.3.4.14
   ATP + H2CO3 + Holo-[carboxylase] ⇌ ADP + Phosphate + H+ + Carboxybiotin-carboxyl-carrier protein  (cytosol)
   Genes: AMF_RS08100

2. Dodecanoyl-[acyl-carrier protein]:malonyl-CoA C-acyltransferase(decarboxylating, oxoacyl- and enoyl-reducing) (rxn05324_c0), EC 1.3.1.9, 2.3.1.86
   NADH + 2 H+ + (2E)-Dodecenoyl-[acp] → NAD + Dodecanoyl-ACP  (cytosol)
   Genes: fabI [AMF_RS06650]

3. dodecanoyl-[acyl-carrier-protein]:malonyl-[acyl-carrier-protein] C-acyltransferase (decarboxylating) (rxn05345_c0), EC 2.3.1.179, 2.3.1.180, 2.3.1.41
   Dodecanoyl-ACP + Malonyl-acyl-carrierprotein- → CO2 + 3-oxotetradecanoyl-acp + ACP  (cytosol)
   Genes: AMF_RS08270 and fabF [AMF_RS06325]

4. (3R)-3-Hydroxytetradecanoyl-[acyl-carrier-protein]:NADP+ oxidoreductase (rxn05342_c0), EC 1.1.1.100, 2.3.1.85, 2.3.1.86
   NADP + HMA ⇌ NADPH + 3-oxotetradecanoyl-acp  (cytosol)
   Genes: fabG [AMF_RS07260]

5. [Acyl-carrier-protein] acetyltransferase (rxn05458_c0)
   CoA + H+ + hexadecanoyl-acp ⇌ Palmitoyl-CoA + ACP  (cytosol)
   Genes: fabD [AMF_RS05465]

6. Malonyl-CoA:[acyl-carrier-protein] S-malonyltransferase (rxn05465_c0), EC 2.3.1.39, 2.3.1.85, 2.3.1.86
   H+ + Malonyl-CoA + ACP ⇌ CoA + Malonyl-acyl-carrierprotein-  (cytosol)
   Genes: fabD [AMF_RS05465]

7. butyryl-[acyl-carrier protein]:malonyl-[acyl-carrier-protein] C-acyltransferase (decarboxylating) (rxn05346_c0), EC 2.3.1.179, 2.3.1.180, 2.3.1.41
   Butyryl-ACP + Malonyl-acyl-carrierprotein- → CO2 + 3-Oxohexanoyl-[acp] + ACP  (cytosol)
   Genes: AMF_RS08270 and fabF [AMF_RS06325]

8. (3R)-3-Hydroxyhexanoyl-[acyl-carrier-protein]:NADP+ oxidoreductase (rxn05337_c0), EC 1.1.1.100, 2.3.1.85, 2.3.1.86
   NADP + D-3-Hydroxyhexanoyl-[acp] ⇌ NADPH + 3-Oxohexanoyl-[acp]  (cytosol)
   Genes: fabG [AMF_RS07260]

9. acetyl-CoA:[acyl-carrier-protein] S-acetyltransferase (rxn05349_c0), EC 2.3.1.179, 2.3.1.180, 2.3.1.38
   Acetyl-CoA + ACP ⇌ CoA + Acetyl-ACP  (cytosol)
   Genes: fabF [AMF_RS06325] and AMF_RS08270

10. Acyl-[acyl-carrier-protein]:malonyl-[acyl-carrier-protein] C-acyltransferase (decarboxylating) (rxn05347_c0), EC 2.3.1.179, 2.3.1.180, 2.3.1.41
   Malonyl-acyl-carrierprotein- + Acetyl-ACP → CO2 + Acetoacetyl-ACP + ACP  (cytosol)
   Genes: AMF_RS08270 and fabF [AMF_RS06325]

11. (3R)-3-Hydroxybutanoyl-[acyl-carrier protein]:NADP+ oxidoreductase (rxn05339_c0), EC 1.1.1.100, 2.3.1.85, 2.3.1.86
   NADP + (R)-3-Hydroxybutanoyl-[acyl-carrier protein] ⇌ NADPH + Acetoacetyl-ACP  (cytosol)
   Genes: fabG [AMF_RS07260]

12. fatty-acyl-ACP synthase (n-C14:0ACP), mitochondrial (rxn09436_c0)
   H2O + 2 NADP + CO2 + Myristoyl-ACP + ACP → 2 NADPH + 2 H+ + Dodecanoyl-ACP + Malonyl-acyl-carrierprotein-  (cytosol)

13. hexanoyl-[acyl-carrier protein]:malonyl-[acyl-carrier-protein] C-acyltransferase (decarboxylating) (rxn05350_c0), EC 2.3.1.179, 2.3.1.180, 2.3.1.41
   H+ + Hexanoyl-ACP + Malonyl-acyl-carrierprotein- → CO2 + 3-oxooctanoyl-acp + ACP  (cytosol)
   Genes: AMF_RS08270 and fabF [AMF_RS06325]

14. (3R)-3-Hydroxyoctanoyl-[acyl-carrier-protein]:NADP+ oxidoreductase (rxn05341_c0), EC 1.1.1.100, 2.3.1.85, 2.3.1.86
   NADP + (R)-3-Hydroxyoctanoyl-[acyl-carrier protein] ⇌ NADPH + H+ + 3-oxooctanoyl-acp  (cytosol)
   Genes: fabG [AMF_RS07260]

15. Decanoyl-[acyl-carrier protein]:malonyl-[acyl-carrier-protein] C-acyltransferase (decarboxylating) (rxn05348_c0), EC 2.3.1.179, 2.3.1.180, 2.3.1.41
   Decanoyl-ACP + Malonyl-acyl-carrierprotein- → CO2 + 3-oxododecanoyl-acp + ACP  (cytosol)
   Genes: fabF [AMF_RS06325] and AMF_RS08270

16. (3R)-3-Hydroxydodecanoyl-[acyl-carrier-protein]:NADP+ oxidoreductase (rxn05340_c0), EC 1.1.1.100, 2.3.1.85, 2.3.1.86
   NADP + D-3-Hydroxydodecanoyl-[acp] ⇌ NADPH + 3-oxododecanoyl-acp  (cytosol)
   Genes: fabG [AMF_RS07260]

17. Tetradecanoyl-[acyl-carrier protein]:malonyl-[acyl-carrier-protein] C-acyltransferase (decarboxylating) (rxn05344_c0), EC 2.3.1.179, 2.3.1.180, 2.3.1.41
   Myristoyl-ACP + Malonyl-acyl-carrierprotein- → CO2 + 3-oxohexadecanoyl-acp + ACP  (cytosol)
   Genes: fabF [AMF_RS06325] and AMF_RS08270

18. (3R)-3-Hydroxypalmitoyl-[acyl-carrier-protein]:NADP+ oxidoreductase (rxn05336_c0), EC 1.1.1.100, 2.3.1.85, 2.3.1.86
   NADP + R-3-hydroxypalmitoyl-acyl-carrierprotein- ⇌ NADPH + 3-oxohexadecanoyl-acp  (cytosol)
   Genes: fabG [AMF_RS07260]

19. Octanoyl-[acyl-carrier protein]:malonyl-[acyl-carrier-protein] C-acyltransferase (decarboxylating) (rxn05343_c0), EC 2.3.1.179, 2.3.1.180, 2.3.1.41
   Octanoyl-ACP + Malonyl-acyl-carrierprotein- → CO2 + 3-oxodecanoyl-acp + ACP  (cytosol)
   Genes: AMF_RS08270 and fabF [AMF_RS06325]

20. (3R)-3-Hydroxydecanoyl-[acyl-carrier-protein]:NADP+ oxidoreductase (rxn05338_c0), EC 1.1.1.100, 2.3.1.85, 2.3.1.86
   NADP + (R)-3-Hydroxydecanoyl-[acyl-carrier protein] ⇌ NADPH + H+ + 3-oxodecanoyl-acp  (cytosol)
   Genes: fabG [AMF_RS07260]

21. Decanoyl-[acyl-carrier protein]:malonyl-CoA C-acyltransferase(decarboxylating, oxoacyl- and enoyl-reducing) (rxn05327_c0), EC 1.3.1.9, 2.3.1.86
   NADH + 2 H+ + (2E)-Decenoyl-[acp] → NAD + Decanoyl-ACP  (cytosol)
   Genes: fabI [AMF_RS06650]

22. Butyryl-[acyl-carrier protein]:malonyl-CoA C-acyltransferase(decarboxylating, oxoacyl- and enoyl-reducing) (rxn05322_c0), EC 1.3.1.9, 2.3.1.86
   NADH + 2 H+ + But-2-enoyl-[acyl-carrier protein] → NAD + Butyryl-ACP  (cytosol)
   Genes: fabI [AMF_RS06650]

23. rxn07579 (rxn07579_c0), EC 1.3.1.-, 1.3.1.9
   NADH + H+ + (2E)-Octadecenoyl-[acp] ⇌ NAD + Stearoyl-[acyl-carrier protein]  (cytosol)
   Genes: fabI [AMF_RS06650]

24. Octanoyl-[acyl-carrier protein]:malonyl-CoA C-acyltransferase(decarboxylating, oxoacyl- and enoyl-reducing) (rxn05325_c0), EC 1.3.1.9, 2.3.1.86
   NADH + H+ + (2E)-Octenoyl-[acp] → NAD + Octanoyl-ACP  (cytosol)
   Genes: fabI [AMF_RS06650]

25. Hexadecanoyl-[acyl-carrier protein]:malonyl-CoA C-acyltransferase(decarboxylating, oxoacyl- and enoyl-reducing) (rxn05328_c0), EC 1.3.1.9, 2.3.1.86
   NADH + H+ + (2E)-Hexadecenoyl-[acp] → NAD + hexadecanoyl-acp  (cytosol)
   Genes: fabI [AMF_RS06650]

26. Tetradecanoyl-[acyl-carrier protein]:malonyl-CoA C-acyltransferase(decarboxylating, oxoacyl- and enoyl-reducing) (rxn05323_c0), EC 1.3.1.9, 2.3.1.86
   NADH + 2 H+ + (2E)-Tetradecenoyl-[acp] → NAD + Myristoyl-ACP  (cytosol)
   Genes: fabI [AMF_RS06650]

27. Hexanoyl-[acyl-carrier protein]:malonyl-CoA C-acyltransferase(decarboxylating, oxoacyl- and enoyl-reducing) (rxn05326_c0), EC 1.3.1.9, 2.3.1.86
   NADH + H+ + (2E)-Hexenoyl-[acp] → NAD + Hexanoyl-ACP  (cytosol)
   Genes: fabI [AMF_RS06650]

28. Myristicoyl-CoA desaturase (n-C14:0CoA -> n-C14:1CoA) (rxn09460_c0)
   2 H2O + NADP + Tetradecenoyl-CoA → NADPH + O2 + 2 H+ + Myristoyl-CoA  (cytosol)

Genes: AMF_RS08270, fabF, AMF_RS08100, fabI, fabD, fabG